Model Exported from COBRA Toolbox (hongzhonglu/yeast_GEM_multi_omics_analysis): genome-scale metabolic model of Saccharomyces cerevisiae S288C
File BY4741_Unstressed_1784042189_BY24.xml in the GitHub repository hongzhonglu/yeast_GEM_multi_omics_analysis.

The model has 2708 reactions, 2347 metabolites and 784 genes. Metabolites by compartment: cytoplasm 2347.

Subsystems (reactions, genes):
- Exchange reaction: 273, 0
- Transport [c, e]: 188, 85
- SLIME reaction: 188, 0
- Glycerolipid metabolism: 185, 18
- Glycerophospholipid metabolism: 159, 26
- Transport [c, m]: 107, 23
- Inositol phosphate metabolism: 88, 15
- Sphingolipid metabolism: 84, 14
- Transport [erm, lp]: 78, 0
- Transport [c, erm]: 72, 3
- Purine metabolism: 69, 42
- Pyrimidine metabolism: 52, 29
- Transport [ce, erm]: 52, 1
- Transport [c, n]: 49, 0
- Transport [er, g]: 40, 0
- Transport [erm, vm]: 40, 0
- Transport [c, v]: 35, 13
- Transport [c, lp]: 34, 0
- Fatty acid ester pathway: 34, 26
- Terpenoid backbone biosynthesis: 32, 11
- Transport [erm, gm]: 32, 2
- Transport [c, p]: 30, 3
- Transport [c, ce]: 30, 6
- Transport [erm, mm]: 30, 0
- Steroid biosynthesis: 29, 16
- Glycine, serine and threonine metabolism: 27, 22
- Transport [c, er]: 27, 3
- Biosynthesis of unsaturated fatty acids: 27, 7
- Glycolysis / gluconeogenesis: 25, 41
- tRNA metabolism: 24, 25
- Arginine and proline metabolism: 23, 13
- Cysteine and methionine metabolism: 21, 24
- Valine, leucine and isoleucine metabolism: 21, 11
- Fatty acid biosynthesis: 21, 9
- Phenylalanine, tyrosine and tryptophan biosynthesis: 20, 14
- Complex alcohol metabolism: 20, 15
- Citrate cycle (TCA cycle): 17, 23
- Tryptophan metabolism: 16, 13
- Pentose phosphate pathway: 15, 20
- Transport [c, g]: 15, 3
- Sulfur metabolism: 14, 12
- Fatty acid degradation: 14, 4
- Nicotinate and nicotinamide metabolism: 14, 16
- Transport [c, mm]: 14, 0
- Alternate carbon metabolism: 13, 7
- Transport [c, vm]: 13, 0
- Histidine metabolism: 12, 9
- Porphyrin and chlorophyll metabolism: 12, 20
- Pyruvate metabolism: 12, 16
- Glutathione metabolism: 12, 20
- Alanine, aspartate and glutamate metabolism: 11, 12
- One carbon pool by folate: 11, 6
- Riboflavin metabolism: 10, 12
- Folate biosynthesis: 10, 8
- Starch and sucrose metabolism: 9, 22
- Pantothenate and coa biosynthesis: 9, 10
- Tyrosine metabolism: 9, 7
- N-glycan biosynthesis: 9, 20
- Thiamine metabolism: 9, 6
- Growth: 9, 0
- Dipeptidases: 9, 0
- Oxidative phosphorylation: 8, 52
- Transport [erm, n]: 8, 0
- Transport [vm, gm]: 8, 0
- Transport [vm, ce]: 8, 0
- Lysine metabolism: 7, 10
- Arginine biosynthesis: 7, 6
- Butanoate metabolism: 6, 5
- Pentose and glucuronate interconversions: 6, 2
- Glyoxylate and dicarboxylate metabolism: 6, 2
- Arachidonic acid metabolism: 6, 1
- Transport [c, gm]: 6, 0
- Amino sugar and nucleotide sugar metabolism: 5, 7
- Galactose metabolism: 5, 2
- Transport [erm, er]: 5, 1
- Transport [m, mm]: 5, 3
- Transport [p, m]: 5, 0
- Ubiquinone and other terpenoid-quinone biosynthesis: 4, 2
- Phenylalanine metabolism: 4, 7
- Beta-alanine metabolism: 4, 3
- Fructose and mannose metabolism: 4, 3
- Nitrogen metabolism: 4, 1
- Vitamin b6 metabolism: 3, 2
- C5-branched dibasic acid metabolism: 3, 2
- Sphingoglycolipid metabolism: 2, 2
- Superoxide metabolism: 2, 2
- Lipoic acid metabolism: 2, 1
- Ascorbate and aldarate metabolism: 2, 1
- Taurine and hypotaurine metabolism: 2, 0
- Biotin metabolism: 1, 0
- Carnitine metabolism: 1, 2
- Glycosylphosphatidylinositol (gpi)-anchor biosynthesis: 1, 2
- Propanoate metabolism: 1, 0
- Transport [m, v]: 1, 2
- Cellular response to anaerobic conditions: 1, 1
- Insect hormone biosynthesis: 1, 1

Biomass reaction biomass pseudoreaction: 55.3 ATP + 55.3 H2O + lipid + protein + carbohydrate + RNA + DNA + cofactor + ion => 55.3 ADP + biomass + 55.3 H+ + 55.3 phosphate